import in an organism or community that the file does not name
Subsystem of Model Exported from COBRA Toolbox (emilpaulitz/PCM), a genome-scale metabolic model of an organism or community that the file does not name. It holds 25 reactions.

Boundary reactions, cytosol, closed by default: Acetate; Adenosine 5-monophosphate; Coenzyme A; (R)-N6-dihydrolipoyl-L-lysyl-(protein); beta-D-glucose 6-phosphate; Guanosine diphosphate; Guanosine triphosphate; Glutamate; Nicotinamide adenine dinucleotide; D-Ribose; Uracil; tRNA(Glu).

Boundary reactions, cytosol, enters the system: CO2, carbon dioxide; Cytidine triphosphate; H+, proton; H2O, water; Hydrosulfide; Magnesium_cation; Nitrite; [GP0101] PC(16:0/18:2(9Z,12Z)); [GP0101] PC(18:1(9Z)_18:2(9Z,12Z)); [GP0101] PC(18:2(9Z,12Z)/18:2(9Z,12Z)); Sulfate; S-Adenosylmethionine.

Boundary reactions, chloroplast, enters the system: Photon.